SRR9220324.asm1 (Gibbons-Lab/2021_microbiome_course_data): Fatty Acid Metabolism
Organism: an organism or community that the file does not name
21 reactions and 10 genes.
The model file names no subsystems; reactions are grouped by the subsystem or pathway that their identifiers have in BiGG, VMH, KEGG or MetaCyc, so a group may be only a fragment of its pathway.

1. 2 4 dienoyl CoA reductase (24DECOAR)
   2 trans 4 cis decadienoyl CoA + H+ + Nicotinamide adenine dinucleotide phosphate - reduced => Trans-Dec-2-enoyl-CoA + Nicotinamide adenine dinucleotide phosphate  (cytosol)
   Genes: k141_180_18

2. Stearoyl CoA desaturase  n C180CoA   n C181CoA (DESAT18), EC 1.14.19.1
   H+ + Nicotinamide adenine dinucleotide phosphate - reduced + O2 + Stearoyl-CoA (n-C18:0CoA) => 2 H2O + Nicotinamide adenine dinucleotide phosphate + Octadecenoyl-CoA (n-C18:1CoA)  (cytosol)

3. Linoleoyl-CoA hydrolase (18:2(9Z,12Z)) (FACOAE1829Z12Z), EC 3.1.2.2
   H2O + Linoleic coenzyme A => Coenzyme A + H+ + Linoleic acid (all cis C18:2) n-6  (cytosol)
   Genes: k141_285_15

4. Fatty acid  CoA ligase  tetradecenoate (FACOAL141), EC 6.2.1.3
   ATP + Coenzyme A + Tetradecenoate (n-C14:1) => AMP + Diphosphate + Tetradecenoyl-CoA (n-C14:1CoA)  (cytosol)
   Genes: k141_174_98 or k141_243_46 or k141_263_113 or k141_263_236 or k141_263_50

5. Fatty acid  CoA ligase  hexanoate (FACOAL60i)
   ATP + Coenzyme A + Hexanoate (n-C6:0) => AMP + Hexanoyl-CoA (n-C6:0CoA) + Diphosphate  (cytosol)

6. Palmitoyl Coenzyme A Hydrolase (HMR_0260)
   H2O + Vaccenyl coenzyme A => Coenzyme A + H+ + Vaccenic acid  (cytosol)
   Genes: k141_285_15

7. Malonyl-CoA Decarboxylase cytoplasmic (MCD), EC 4.1.1.9
   H+ + Malonyl CoA => Acetyl-CoA + CO2  (cytosol)
   Genes: k141_245_314 and k141_245_315

8. Fatty acid synthase  n C80   lumped reaction (FAS80_L), EC 2.3.1.85
   Acetyl-CoA + 8 H+ + 3 Malonyl CoA + 6 Nicotinamide adenine dinucleotide phosphate - reduced => 3 CO2 + 4 Coenzyme A + 2 H2O + 6 Nicotinamide adenine dinucleotide phosphate + Octanoate (n-C8:0)  (cytosol)
   Genes: k141_245_316

9. Fatty acid synthase  n C100 (FAS100), EC 2.3.1.85
   3 H+ + Malonyl CoA + 2 Nicotinamide adenine dinucleotide phosphate - reduced + Octanoate (n-C8:0) => CO2 + Coenzyme A + Decanoate (n-C10:0) + H2O + 2 Nicotinamide adenine dinucleotide phosphate  (cytosol)
   Genes: k141_245_316

10. Fatty acid synthase  n C120 (FAS120), EC 2.3.1.85
   Decanoate (n-C10:0) + 3 H+ + Malonyl CoA + 2 Nicotinamide adenine dinucleotide phosphate - reduced => CO2 + Coenzyme A + Dodecanoate (n-C12:0) + H2O + 2 Nicotinamide adenine dinucleotide phosphate  (cytosol)
   Genes: k141_245_316

11. Fatty acid synthase  n C140 (FAS140), EC 2.3.1.85
   Dodecanoate (n-C12:0) + 3 H+ + Malonyl CoA + 2 Nicotinamide adenine dinucleotide phosphate - reduced => CO2 + Coenzyme A + H2O + 2 Nicotinamide adenine dinucleotide phosphate + Tetradecanoate (n-C14:0)  (cytosol)
   Genes: k141_245_316

12. Fatty acid synthase  n C160 (FAS160), EC 2.3.1.85
   3 H+ + Malonyl CoA + 2 Nicotinamide adenine dinucleotide phosphate - reduced + Tetradecanoate (n-C14:0) => CO2 + Coenzyme A + H2O + Hexadecanoate (n-C16:0) + 2 Nicotinamide adenine dinucleotide phosphate  (cytosol)
   Genes: k141_245_316

13. Fatty acid synthase  n C180 (FAS180), EC 2.3.1.85
   3 H+ + Hexadecanoate (n-C16:0) + Malonyl CoA + 2 Nicotinamide adenine dinucleotide phosphate - reduced => CO2 + Coenzyme A + H2O + 2 Nicotinamide adenine dinucleotide phosphate + Octadecanoate (n-C18:0)  (cytosol)
   Genes: k141_245_316

14. Fatty acid synthase  n C181 (FAS181)
   4 H+ + Hexadecanoate (n-C16:0) + Malonyl CoA + 3 Nicotinamide adenine dinucleotide phosphate - reduced + O2 => CO2 + Coenzyme A + 3 H2O + 3 Nicotinamide adenine dinucleotide phosphate + Octadecenoate (n-C18:1)  (cytosol)
   Genes: k141_245_316

15. Fatty acid synthase  n C161 (FAS161)
   4 H+ + Malonyl CoA + 3 Nicotinamide adenine dinucleotide phosphate - reduced + O2 + Tetradecanoate (n-C14:0) => CO2 + Coenzyme A + 3 H2O + Hexadecenoate (n-C16:1) + 3 Nicotinamide adenine dinucleotide phosphate  (cytosol)
   Genes: k141_245_316

16. FAO11
   ATP + 8 Coenzyme A + 6 Flavin adenine dinucleotide oxidized + 7 H2O + Hexadecenoate (n-C16:1) + 7 Nicotinamide adenine dinucleotide => 8 Acetyl-CoA + AMP + 6 Flavin adenine dinucleotide reduced + 7 H+ + 7 Nicotinamide adenine dinucleotide - reduced + Diphosphate  (cytosol)

17. Long-Chain-Fatty-Acid Coenzyme A Ligase (HMR_0188)
   ATP + Coenzyme A + Dodecanoate (n-C12:0) => AMP + Dodecanoyl-CoA (n-C12:0CoA) + Diphosphate  (cytosol)
   Genes: k141_174_98 or k141_243_46 or k141_263_113 or k141_263_236 or k141_263_50

18. Fatty acid CoA thioesterase  pentanoate (FACOAE50)
   H2O + Pentanoyl-CoA => Coenzyme A + H+ + Pentanoate  (cytosol)
   Genes: k141_285_15

19. Fatty acid  CoA ligase  pentanoate (FACOAL50i)
   ATP + Coenzyme A + Pentanoate => AMP + Diphosphate + Pentanoyl-CoA  (cytosol)

20. Fatty acid CoA thioesterase  heptanoate (FACOAE70)
   H2O + Heptanoyl-COA => Coenzyme A + H+ + Heptanoate  (cytosol)
   Genes: k141_285_15

21. Acyl-CoA synthetase (7:0) (FACOAL_70_c)
   ATP + Coenzyme A + Heptanoate => AMP + Heptanoyl-COA + Diphosphate  (cytosol)
   Genes: k141_174_98